One subsystem of SRR9220570.asm1 (Gibbons-Lab/2021_microbiome_course_data), a genome-scale metabolic model of an organism or community that the file does not name: 30 reactions and 20 genes.
The model file names no subsystems; reactions are grouped by the subsystem or pathway that their identifiers have in BiGG, VMH, KEGG or MetaCyc, so a group may be only a fragment of its pathway.

- 4-Aminobutanoate + 2-Oxoglutarate -> L-Glutamate + Succinic semialdehyde in the cytosol. 4-aminobutyrate transaminase (EC 2.6.1.19), encoded by k141_29_515. Rhea 23352, 23353; KEGG R01648; MetaNetX MNXR95186.
- Acetyl-CoA + L-Glutamate -> N-Acetyl-L-glutamate + CoA + H+ in the cytosol. N-acetylglutamate synthase (EC 2.3.1.1), encoded by k141_29_516 or k141_29_517. Rhea 24292, 24293; KEGG R00259; MetaNetX MNXR95259.
- N-Acetyl-L-glutamate + ATP -> N-Acetyl-L-glutamyl 5-phosphate + ADP in the cytosol. Acetylglutamate kinase (EC 2.7.2.8), encoded by k141_29_516. Rhea 14629, 14630; KEGG R02649; MetaNetX MNXR95256.
- N-Acetyl-L-glutamate 5-semialdehyde + NADP+ + Phosphate <-> N-Acetyl-L-glutamyl 5-phosphate + H+ + NADPH in the cytosol. N-acetyl-g-glutamyl-phosphate reductase (EC 1.2.1.38), encoded by k141_29_518. Rhea 21588, 21589; KEGG R03443; MetaNetX MNXR95530.
- N2-Acetyl-L-ornithine + 2-Oxoglutarate <-> N-Acetyl-L-glutamate 5-semialdehyde + L-Glutamate in the cytosol. Acetylornithine transaminase (EC 2.6.1.11), encoded by k141_29_515. Rhea 18049, 18050; KEGG R02283; MetaNetX MNXR95388.
- ATP + L-Glutamate -> ADP + L-Glutamate 5-phosphate in the cytosol. Glutamate 5-kinase (EC 2.7.2.11), encoded by k141_19_181 or k141_29_478. Rhea 14877, 14878; KEGG R00239; MetaNetX MNXR100277.
- L-Glutamate 5-phosphate + H+ + NADPH -> L-Glutamate 5-semialdehyde + NADP+ + Phosphate in the cytosol. Glutamate-5-semialdehyde dehydrogenase (EC 1.2.1.41), encoded by k141_29_478. Rhea 19541, 19542; KEGG R03313; MetaNetX MNXR99896.
- L-Glutamate 5-semialdehyde -> 1-Pyrroline-5-carboxylate + H2O + H+ in the cytosol. L-glutamate 5-semialdehyde dehydratase (spontaneous), spontaneous (no gene). Rhea 28234, 28235; KEGG R03314; MetaNetX MNXR99897.
- 1-Pyrroline-5-carboxylate + 2 H+ + NADPH -> NADP+ + L-Proline in the cytosol. Pyrroline-5-carboxylate reductase (EC 1.5.1.2), encoded by k141_29_165. Rhea 14109, 14110; KEGG R01251; MetaNetX MNXR102302.
- 1-Pyrroline-5-carboxylate + 2 H+ + NADH -> NAD+ + L-Proline in the cytosol. Pyrroline-5-carboxylate reductase(nadh) (EC 1.5.1.2, 1.5.99.8), encoded by k141_29_165. Rhea 14105, 14106; KEGG R01248; MetaNetX MNXR102303.
- 2-Oxoglutarate + Ornithine <-> L-Glutamate 5-semialdehyde + L-Glutamate in the cytosol. Ornithine transaminase (EC 2.6.1.13), encoded by k141_29_515. Rhea 25160, 25161; KEGG R00667; MetaNetX MNXR102220.
- L-Glutamate 5-phosphate + H+ + NADH -> L-Glutamate 5-semialdehyde + NAD+ + Phosphate in the cytosol. Glutamate 5 semialdehyde dehydrogenase (EC 1.2.1.41), encoded by k141_29_478. MetaNetX MNXR99898.
- H2O + NAD+ + Succinic semialdehyde -> 2 H+ + NADH + Succinate in the cytosol. Succinate-semialdehyde dehydrogenase (NAD) (EC 1.2.1.16, 1.2.1.24), encoded by k141_19_261. Rhea 13217, 13218; KEGG R00713; MetaNetX MNXR104540.
- H2O + NADP+ + Succinic semialdehyde -> 2 H+ + NADPH + Succinate in the cytosol. Succinate-semialdehyde dehydrogenase (NADP) (EC 1.2.1.16, 1.2.1.79), encoded by k141_19_261. Rhea 13213, 13214; KEGG R00714; MetaNetX MNXR104541.
- N2-Acetyl-L-ornithine + H2O -> Acetate + Ornithine in the cytosol. Acetylornithine deacetylase (EC 3.5.1.14, 3.5.1.16), encoded by k141_29_517 or k141_9_20. Rhea 15941, 15942; KEGG R00669; MetaNetX MNXR95377.
- Carbamoyl phosphate + Ornithine <-> L-Citrulline + H+ + Phosphate in the cytosol. Ornithine carbamoyltransferase (EC 2.1.3.3), encoded by k141_29_514. Rhea 19513, 19514; KEGG R01398; MetaNetX MNXR102137.
- L-Aspartate + ATP + L-Citrulline -> AMP + N(omega)-(L-Arginino)succinate + H+ + Diphosphate in the cytosol. Argininosuccinate synthase (EC 6.3.4.5), encoded by k141_29_511 or k141_29_512. Rhea 10932, 10933; KEGG R01954; MetaNetX MNXR138060.
- N(omega)-(L-Arginino)succinate <-> L-Arginine + Fumarate in the cytosol. Argininosuccinate lyase (EC 4.3.2.1), encoded by k141_29_100 or k141_29_511. Rhea 24020, 24021; KEGG R01086; MetaNetX MNXR138059.
- L-Arginine + Pyruvate <-> 2-Oxoarginine + L-Alanine in the cytosol. L Arginine pyruvate transaminase (EC 2.6.1.84), encoded by k141_21_13. Rhea 13833, 13834; KEGG R08197; MetaNetX MNXR96038.
- S-Adenosyl-L-methionine + H+ -> S-Adenosylmethioninamine + CO2 in the cytosol. Adenosylmethionine decarboxylase (EC 4.1.1.50), no gene assigned. Rhea 15981, 15982; KEGG R00178; MetaNetX MNXR95455.
- S-Adenosylmethioninamine + Putrescine -> 5-Methylthioadenosine + H+ + Spermidine in the cytosol. Spermidine synthase (EC 2.5.1.16), no gene assigned. Rhea 12721, 12722; KEGG R01920; MetaNetX MNXR95860.
- 5-Methylthioadenosine + H2O -> 5-Methylthio-D-ribose + Adenine in the cytosol. Methylthioadenosine nucleosidase (EC 3.2.2.16, 3.2.2.9), encoded by k141_19_211. Rhea 13617, 13618; KEGG R01401; MetaNetX MNXR101744.
- 5-Methylthio-D-ribose + ATP -> 5-Methylthio-5-deoxy-D-ribose 1-phosphate + ADP + H+ in the cytosol. 5-methylthioribose kinase (EC 2.7.1.100), no gene assigned. Rhea 22312, 22313; KEGG R04143; MetaNetX MNXR101760.
- 5-Methylthio-5-deoxy-D-ribose 1-phosphate <-> 5-Methylthio-5-deoxy-D-ribulose 1-phosphate in the cytosol. 5-methylthioribose-1-phosphate isomerase (EC 5.3.1.23), no gene assigned. Rhea 19989, 19990; KEGG R04420; MetaNetX MNXR101759.
- 5-Methylthio-5-deoxy-D-ribulose 1-phosphate -> 2,3-diketo-5-methylthio-1-phosphopentane + H2O in the cytosol. 5-Methylthio-5-deoxy-D-ribulose 1-phosphate dehydratase (EC 4.2.1.109), no gene assigned. Rhea 15549, 15550; KEGG R07392; MetaNetX MNXR125830.
- 2 ATP + L-Glutamine + H2O + Bicarbonate -> 2 ADP + Carbamoyl phosphate + L-Glutamate + 2 H+ + Phosphate in the cytosol. Carbamoyl-phosphate synthase (glutamine-hydrolysing) (EC 6.3.5.5), encoded by k141_29_331 or k141_29_79 or k141_29_80 or (k141_19_150 and k141_29_80) or (k141_29_79 and k141_29_80). Rhea 18633, 18634; KEGG R00575; MetaNetX MNXR96485.
- 2-Oxoglutarate + L erythro 4 Hydroxyglutamate -> 4 Hydroxy 2 oxoglutarate + L-Glutamate in the cytosol. L erythro 4 Hydroxyglutamate2 oxoglutarate aminotransferase (EC 2.6.1.23), encoded by k141_19_182 or k141_21_13. MetaNetX MNXR97908.
- L 1 Pyrroline 3 hydroxy 5 carboxylate + 2 H+ + NADPH <-> Trans 4 Hydroxy L proline + NADP+ in the cytosol. L hydroxyproline reductase  NADP (EC 1.5.1.12, 1.5.1.2), encoded by k141_29_165. KEGG R03293; MetaNetX MNXR100699.
- Trans 4 Hydroxy L proline + NAD+ <-> L 1 Pyrroline 3 hydroxy 5 carboxylate + 2 H+ + NADH in the cytosol. Trans-4-Hydroxy-L-proline:NAD+ 5-oxidoreductase Arginine and proline metabolism EC:1.5.1.2 (EC 1.5.1.12), encoded by k141_29_165. KEGG R03291; MetaNetX MNXR100698.
- L 1 Pyrroline 3 hydroxy 5 carboxylate + 2 H2O + NAD+ -> L erythro 4 Hydroxyglutamate + H+ + NADH in the cytosol. L-1-pyrroline-3-hydroxy-5-carboxylate dehydrogenase (EC 1.2.1.88, 1.5.1.12), no gene assigned. Rhea 31155, 31156; KEGG R04444; MetaNetX MNXR102616.

Genes: k141_29_515, k141_29_516, k141_29_517, k141_9_20, k141_29_518, k141_29_100, k141_29_511, k141_29_512, k141_21_13, k141_29_331, k141_29_79, k141_29_80, k141_19_150, k141_19_182, k141_29_478, k141_19_181, k141_29_165, k141_19_211, k141_29_514, k141_19_261

Subsystem: Arginine and proline metabolism